cob(II)yrinate a,c-diamide biosynthesis I (early cobalt insertion) in Roseicyclus elongatus
Subsystem of Roseibacterium-elongatum (paromita98/RECONSTRUCTION-OF-GENOME-SCALE-METABOLIC-MODEL), a genome-scale metabolic model of Roseicyclus elongatus. It holds 5 reactions and 3 genes.

reaction | equation | compartment | EC | gene rule | PMID
rxn02287_c0: S-Adenosyl-L-methionine:uroporphyrin-III C-methyltransferase | 2 S-Adenosyl-L-methionine + UroporphyrinogenIII ⇌ H+ + 2 S-Adenosyl-homocysteine + Precorrin 2 | cytosol | 2.1.1.107 | NZ_CP004372_1_2436718_2435381 | -
rxn05005_c0: S-adenosyl-L-methionine:uroporphyrinogen-III C-methyltransferase | S-Adenosyl-L-methionine + UroporphyrinogenIII ⇌ H+ + S-Adenosyl-homocysteine + Precorrin 1 | cytosol | 2.1.1.107 | NZ_CP004372_1_2436718_2435381 | -
rxn05006_c0: S-adenosyl-L-methionine:precorrin-1 C-methyltransferase | S-Adenosyl-L-methionine + Precorrin 1 ⇌ S-Adenosyl-homocysteine + Precorrin 2 | cytosol | 2.1.1.107 | NZ_CP004372_1_2436718_2435381 | -
rxn02774_c0: S-Adenosyl-L-methionine:uroporphyrin-III C-methyltransferase | NAD + Precorrin 2 → 2 H+ + NADH + Sirohydrochlorin | cytosol | 1.3.1.76 | NZ_CP004372_1_2436718_2435381 | -
rxn06979_c0: cobyrinate:L-glutamine amido-ligase (ADP-forming) | 2 H2O + 2 ATP + 2 L-Glutamine + Cobyrinate → 2 Phosphate + 2 H+ + 2 ADP + 2 L-Glutamate + Cob(II)yrinate diamide | cytosol | 6.3.5.11 | NZ_CP004372_1_2062818_2061529 or NZ_CP004372_1_2088320_2089600 | -